model_rhoda_gf2 (baliga-lab/3H11_R12_SynCom): Fructose and mannose metabolism
Organism: an organism or community that the file does not name
3 reactions and 2 genes.
The model file names no subsystems; reactions are grouped by the subsystem or pathway that their identifiers have in BiGG, VMH, KEGG or MetaCyc, so a group may be only a fragment of its pathway.

- GTP + D-Mannose1-phosphate → PPi + GDP-mannose in the cytosol. GTP:alpha-D-mannose-1-phosphate guanylyltransferase (EC 2.7.7.13), encoded by FW510-R12_contig_1_871.
- D-Mannose ⇌ D-Fructose in the cytosol. D-mannose aldose-ketose-isomerase (EC 5.3.1.7), encoded by FW510-R12_contig_1_991.
- GDP + D-Mannose1-phosphate → Phosphate + GDP-mannose in the cytosol. GDP:D-mannose-1-phosphate guanylyltransferase (EC 2.7.7.22), encoded by FW510-R12_contig_1_871.

Genes: FW510-R12_contig_1_871, FW510-R12_contig_1_991